fenchol biosynthesis I in an organism or community that the file does not name
Subsystem of metaCyc (sthiele/pyasp), a genome-scale metabolic model of an organism or community that the file does not name. It holds 4 reactions.
The model file names no subsystems; reactions are grouped by the subsystem or pathway that their identifiers have in BiGG, VMH, KEGG or MetaCyc, so a group may be only a fragment of its pathway.

1. RXN-11273
   fenchol: C10H18O <-> alpha-fenchene: C10H16  (CCO-CYTOSOL)

2. RXN-11275
   alpha-fenchene: C10H16 + 2 oxygen: O2 + NADP+: C21H25N7O17P3 + H+: H <-> alpha-fenchocamphorone: C9H14O + CO2: CO2 + H2O: H2O + NADPH: C21H26N7O17P3  (CCO-CYTOSOL)

3. RXN-11276
   beta-fenchene: C12H20 + 2 oxygen: O2 <-> beta-fenchocamphorone: C11H18O + CO2: CO2 + H2O: H2O  (CCO-CYTOSOL)

4. RXN-11274
   fenchol: C10H18O <-> beta-fenchene: C12H20  (CCO-CYTOSOL)